Terpenoid backbone biosynthesis in Salmonella enterica subsp enterica serovar Enteritidis str 20037
Subsystem of AGORA2 Salmonella enterica subsp enterica serovar Enteritidis str 20037, a genome-scale metabolic model of Salmonella enterica subsp enterica serovar Enteritidis str 20037, version 2.01. It holds 19 reactions and 18 genes.

reaction | equation | compartment | EC | gene rule | PMID
DXPS: 1-deoxy-D-xylulose 5-phosphate synthase | Glyceraldehyde 3-phosphate + proton + Pyruvate -> Carbon dioxide + 1-deoxy-D-xylulose 5-phosphate | cytosol | 4.1.3.37 | 696864.3.3921.peg | -
DXPRIr: 1-deoxy-D-xylulose reductoisomerase, reversible | 1-deoxy-D-xylulose 5-phosphate + proton + Nicotinamide adenine dinucleotide phosphate - reduced <-> 2-C-methyl-D-erythritol 4-phosphate + Nicotinamide adenine dinucleotide phosphate | cytosol | 1.1.1.267 | SE20037_RS36045 or WP_000811903.1 | -
MEPCT: 2-C-methyl-D-erythritol 4-phosphate cytidylyltransferase | 2-C-methyl-D-erythritol 4-phosphate + CTP + proton -> 4-(cytidine 5-diphospho)-2-C-methyl-D-erythritol + Diphosphate | cytosol | 2.7.7.60 | WP_000741653.1 or SE20037_RS46240 | -
CDPMEK: 4-(cytidine 5-diphospho)-2-C-methyl-D-erythritol kinase | 4-(cytidine 5-diphospho)-2-C-methyl-D-erythritol + ATP -> 2-phospho-4-(cytidine 5-diphospho)-2-C-methyl-D-erythritol + ADP + proton | cytosol | 2.7.1.148 | SE20037_RS27995 | -
MECDPS: 2-C-methyl-D-erythritol 2,4-cyclodiphosphate synthase | 2-phospho-4-(cytidine 5-diphospho)-2-C-methyl-D-erythritol -> 2-C-methyl-D-erythritol 2,4-cyclodiphosphate + CMP | cytosol | 4.6.1.12 | SE20037_RS46245 or WP_001219253.1 | -
MECDPDH2: 2C-methyl-D-erythritol 2,4 cyclodiphosphate dehydratase | 2-C-methyl-D-erythritol 2,4-cyclodiphosphate + Nicotinamide adenine dinucleotide - reduced -> 1-hydroxy-2-methyl-2-(E)-butenyl 4-diphosphate + Water + Nicotinamide adenine dinucleotide | cytosol | 1.17.7.1 | SE20037_RS34490 | -
DMPPS: 1-hydroxy-2-methyl-2-(E)-butenyl 4-diphosphate reductase (dmpp) | 1-hydroxy-2-methyl-2-(E)-butenyl 4-diphosphate + proton + Nicotinamide adenine dinucleotide - reduced -> Dimethylallyl diphosphate + Water + Nicotinamide adenine dinucleotide | cytosol | 1.17.1.2 | WP_001166428.1 or SE20037_RS28085 | -
DMADPMAT: Dimethylallyl-diphosphate:aspulvinone-E dimethylallyltransferase | Aspulvinone E + 2 Dimethylallyl diphosphate <-> Aspulvinone H + 2 Diphosphate | cytosol | - | SE20037_RS35575 | -
DMPPS2r: 4-hydroxy-3-methylbut-2-enyl diphosphate reductase (NADP), reversible | 1-hydroxy-2-methyl-2-(E)-butenyl 4-diphosphate + proton + Nicotinamide adenine dinucleotide phosphate - reduced <-> Dimethylallyl diphosphate + Water + Nicotinamide adenine dinucleotide phosphate | cytosol | 1.17.1.2 | WP_001166428.1 or SE20037_RS28085 | -
LCNGDMAT: dimethylallyl-diphosphate:leachianone-G 2-dimethylallyltransferase | Dimethylallyl diphosphate + Leachianone G <-> Diphosphate + Sophoraflavanone G | cytosol | - | SE20037_RS27405 | -
NGNDMAT: dimethylallyl-diphosphate:naringenin 8-dimethylallyltransferase | Dimethylallyl diphosphate + Naringenin <-> Flavaprenin + Diphosphate | cytosol | - | SE20037_RS40470 or WP_000139637.1 | -
IPDPS: 1-hydroxy-2-methyl-2-(E)-butenyl 4-diphosphate reductase (ipdp) | 1-hydroxy-2-methyl-2-(E)-butenyl 4-diphosphate + proton + Nicotinamide adenine dinucleotide - reduced -> Water + Isopentenyl diphosphate + Nicotinamide adenine dinucleotide | cytosol | 1.17.1.2 | SE20037_RS28085 or WP_001166428.1 | -
GGTT: geranylgeranyltranstransferase | 2-trans,6-trans,10-trans-geranylgeranyl diphosphate(3-) + Isopentenyl diphosphate -> all-trans-Pentaprenyl diphosphate + Diphosphate | cytosol | 2.5.1.81 | SE20037_RS25385 or WP_001047354.1 | -
PPTT: trans-pentaprenyltranstransferase | Isopentenyl diphosphate + all-trans-Pentaprenyl diphosphate -> all-trans-Hexaprenyl diphosphate + Diphosphate | cytosol | 2.5.1.90 | WP_001047354.1 or SE20037_RS25385 | -
HEXTT: trans-hexaprenyltranstransferase | all-trans-Hexaprenyl diphosphate + Isopentenyl diphosphate -> all-trans-Heptaprenyl diphosphate + Diphosphate | cytosol | 2.5.1.30 | WP_001047354.1 or SE20037_RS25385 | -
HETT: all-trans-Heptaprenyltransferase | all-trans-Heptaprenyl diphosphate + Isopentenyl diphosphate -> all-trans-Octaprenyl diphosphate + Diphosphate | cytosol | 2.5.1.90 | WP_001047354.1 or SE20037_RS25385 | -
IPDPS2: isopentenyl-diphosphateNAD(P)+ oxidoreductase | 1-hydroxy-2-methyl-2-(E)-butenyl 4-diphosphate + proton + Nicotinamide adenine dinucleotide phosphate - reduced -> Water + Isopentenyl diphosphate + Nicotinamide adenine dinucleotide phosphate | cytosol | 1.17.1.2 | WP_001166428.1 or SE20037_RS28085 | -
PCYSOR: S-prenyl-L-cysteine:oxygen oxidoreductase | Water + O2 + Prenyl-L-cysteine -> L-cysteine + Hydrogen peroxide + Prenal | cytosol | - | WP_000051467.1 | -
SDPNPT: solanesyl-diphosphate:4-hydroxybenzoate nonaprenyltransferase | 4-hydroxybenzoate + all-trans-Nonaprenyl diphosphate; solanesyl diphosphate <-> Nonaprenyl-4-hydroxybenzoate + Diphosphate | cytosol | - | SE20037_RS35575 | -